# Biosynthesis of nucleotide sugars - Nocardia huaxiensis
KEGG pathway nhu01250
Organism: Nocardia huaxiensis (Prokaryotes > Bacteria > Actinomycetota > Nocardia)
Genes are placed on KEGG's reference pathway by orthology. The organism may not use every step.
Class: Pathway map

UDP-MurNAc biosynthesis, Fru-6P => UDP-MurNAc (module M00995, complete in this genome)
1) D-Fructose 6-phosphate => D-Glucosamine 6-phosphate. L-Glutamine + D-Fructose 6-phosphate <=> L-Glutamate + D-Glucosamine 6-phosphate (R00768, EC 2.6.1.16). Catalysed by glutamine---fructose-6-phosphate transaminase (isomerizing): glmS (H0264_01340), glmS (H0264_06380).
2) D-Glucosamine 6-phosphate => alpha-D-Glucosamine 1-phosphate. alpha-D-Glucosamine 1-phosphate <=> D-Glucosamine 6-phosphate (R02060, EC 5.4.2.10). Catalysed by phosphoglucosamine mutase: H0264_06340.
3) alpha-D-Glucosamine 1-phosphate => N-Acetyl-alpha-D-glucosamine 1-phosphate. Acetyl-CoA + alpha-D-Glucosamine 1-phosphate <=> CoA + N-Acetyl-alpha-D-glucosamine 1-phosphate (R05332, EC 2.3.1.157). Catalysed by bifunctional UDP-N-acetylglucosamine pyrophosphorylase / glucosamine-1-phosphate N-acetyltransferase: glmU (H0264_10270).
4) N-Acetyl-alpha-D-glucosamine 1-phosphate => UDP-N-acetyl-alpha-D-glucosamine. UTP + N-Acetyl-alpha-D-glucosamine 1-phosphate <=> Diphosphate + UDP-N-acetyl-alpha-D-glucosamine (R00416, EC 2.7.7.23). Catalysed by bifunctional UDP-N-acetylglucosamine pyrophosphorylase / glucosamine-1-phosphate N-acetyltransferase: glmU.
5) UDP-N-acetyl-alpha-D-glucosamine => UDP-N-acetyl-3-(1-carboxyvinyl)-D-glucosamine. Phosphoenolpyruvate + UDP-N-acetyl-alpha-D-glucosamine <=> UDP-N-acetyl-3-(1-carboxyvinyl)-D-glucosamine + Orthophosphate (R00660, EC 2.5.1.7). Catalysed by UDP-N-acetylglucosamine 1-carboxyvinyltransferase: murA (H0264_07650).
6) UDP-N-acetyl-3-(1-carboxyvinyl)-D-glucosamine => UDP-N-acetylmuramate. UDP-N-acetylmuramate + NAD+ <=> UDP-N-acetyl-3-(1-carboxyvinyl)-D-glucosamine + NADH + H+ (R03191, EC 1.3.1.98). Catalysed by UDP-N-acetylmuramate dehydrogenase: H0264_08205. Alternatively: UDP-N-acetylmuramate + NADP+ <=> UDP-N-acetyl-3-(1-carboxyvinyl)-D-glucosamine + NADPH + H+ (R03192, EC 1.3.1.98). Catalysed by UDP-N-acetylmuramate dehydrogenase: H0264_08205.

UDP-Glc biosynthesis, Glc => UDP-Glc (module M00549, complete in this genome)
1) alpha-D-Glucose => alpha-D-Glucose 6-phosphate. ATP + alpha-D-Glucose <=> ADP + alpha-D-Glucose 6-phosphate (R01786, EC 2.7.1.2). Catalysed by glucokinase: H0264_07930, H0264_08250, H0264_16380. Alternatively: Polyphosphate + alpha-D-Glucose <=> Polyphosphate + alpha-D-Glucose 6-phosphate (R02189, EC 2.7.1.63). Catalysed by polyphosphate glucokinase: H0264_29510.
2) alpha-D-Glucose 6-phosphate => D-Glucose 1-phosphate. D-Glucose 1-phosphate <=> alpha-D-Glucose 6-phosphate (R00959, EC 5.4.2.2). Catalysed by phosphoglucomutase: H0264_13345.
3) D-Glucose 1-phosphate => UDP-glucose. UTP + D-Glucose 1-phosphate <=> Diphosphate + UDP-glucose (R00289, EC 2.7.7.9). Catalysed by UTP--glucose-1-phosphate uridylyltransferase: H0264_09815, H0264_16620.

dTDP-L-Rha biosynthesis, Glc-1P => dTDP-L-Rha (module M00793, complete in this genome)
1) D-Glucose 1-phosphate => dTDP-glucose. dTTP + D-Glucose 1-phosphate <=> Diphosphate + dTDP-glucose (R02328, EC 2.7.7.24). Catalysed by glucose-1-phosphate thymidylyltransferase: rfbA (H0264_02125).
2) dTDP-glucose => dTDP-4-oxo-6-deoxy-D-glucose. dTDP-glucose <=> dTDP-4-oxo-6-deoxy-D-glucose + H2O (R06513, EC 4.2.1.46). Catalysed by dTDP-glucose 4,6-dehydratase: rfbB (H0264_02140).
3) dTDP-4-oxo-6-deoxy-D-glucose <=> dTDP-4-dehydro-beta-L-rhamnose (R06514, EC 5.1.3.13). Catalysed by dTDP-4-dehydrorhamnose 3,5-epimerase: H0264_02120, H0264_19770.
4) dTDP-4-dehydro-beta-L-rhamnose => dTDP-L-rhamnose. dTDP-L-rhamnose + NADP+ <=> dTDP-4-dehydro-beta-L-rhamnose + NADPH + H+ (R02777, EC 1.1.1.133). Catalysed by dTDP-4-dehydrorhamnose reductase: rfbD (H0264_12195).

GDP-Man biosynthesis, Fru-6P => GDP-Man (module M01000, complete in this genome)
1) D-Fructose 6-phosphate <=> D-Mannose 6-phosphate. D-Mannose 6-phosphate <=> D-Fructose 6-phosphate (R00772, EC 5.3.1.8). Catalysed by mannose-6-phosphate isomerase: manA (H0264_12240).
2) D-Mannose 6-phosphate <=> D-Mannose 1-phosphate (R01818, EC 5.4.2.8). Catalysed by phosphomannomutase: H0264_06925, H0264_12250.
3) D-Mannose 1-phosphate => GDP-mannose. GTP + D-Mannose 1-phosphate <=> Diphosphate + GDP-mannose (R00885, EC 2.7.7.13). Catalysed by mannose-1-phosphate guanylyltransferase: H0264_12205.

UDP-Galf biosynthesis, UDP-Glc => UDP-Galf (module M01004, complete in this genome)
1) UDP-glucose <=> UDP-alpha-D-galactose (R00291, EC 5.1.3.2). Catalysed by UDP-glucose 4-epimerase: H0264_08365, H0264_19810, H0264_24045, galE (H0264_29910).
2) UDP-alpha-D-galactose <=> UDP-alpha-D-galactofuranose (R00505, EC 5.4.99.9). Catalysed by UDP-galactopyranose mutase: glf (H0264_01840).

Further reactions
* D-Glucose 1-phosphate => CDP-glucose. CTP + D-Glucose 1-phosphate <=> Diphosphate + CDP-glucose (R00956, EC 2.7.7.33). Catalysed by glucose-1-phosphate cytidylyltransferase: H0264_19785.
* dTDP-4-oxo-6-deoxy-D-glucose => dTDP-4-amino-4,6-dideoxy-D-galactose. dTDP-4-amino-4,6-dideoxy-D-galactose + 2-Oxoglutarate <=> dTDP-4-oxo-6-deoxy-D-glucose + L-Glutamate (R04438, EC 2.6.1.59). Catalysed by dTDP-4-amino-4,6-dideoxygalactose transaminase: rffA (H0264_17905).
* UDP-glucose => UDP-glucuronate. UDP-glucose + H2O + 2 NAD+ <=> UDP-glucuronate + 2 NADH + 2 H+ (R00286, EC 1.1.1.22). Catalysed by UDPglucose 6-dehydrogenase: H0264_03735.
* alpha-D-Galactose => alpha-D-Galactose 1-phosphate. ATP + alpha-D-Galactose <=> ADP + alpha-D-Galactose 1-phosphate (R01092, EC 2.7.1.6). Catalysed by galactokinase: galK (H0264_13010).
* D-Glucose 1-phosphate => ADP-glucose. ATP + D-Glucose 1-phosphate <=> Diphosphate + ADP-glucose (R00948, EC 2.7.7.27). Catalysed by glucose-1-phosphate adenylyltransferase: glgC (H0264_11615).
* GDP-mannose => GDP-D-mannuronate. GDP-mannose + H2O + 2 NAD+ <=> GDP-D-mannuronate + 2 NADH + 2 H+ (R00880, EC 1.1.1.132). Catalysed by GDP-mannose 6-dehydrogenase: H0264_19875.
* dTDP-6-deoxy-beta-L-talose <=> dTDP-L-rhamnose (R10279, EC 5.1.3.25). Catalysed by dTDP-L-rhamnose 4-epimerase: H0264_06220, H0264_17960.
* alpha-D-Glucose 6-phosphate <=> D-Fructose 6-phosphate (R13199, EC 5.3.1.9). Catalysed by glucose-6-phosphate isomerase: pgi (H0264_09600).
* UDP-L-arabinose <=> UDP-L-arabinofuranose (R09009, EC 5.4.99.9). Catalysed by UDP-galactopyranose mutase: glf.

Modules complete in this genome
* UDP-Glc biosynthesis, Glc => UDP-Glc (M00549)
* dTDP-L-Rha biosynthesis, Glc-1P => dTDP-L-Rha (M00793)
* UDP-GlcNAc biosynthesis, prokaryotes, Fru-6P => UDP-GlcNAc (M00909)
* UDP-MurNAc biosynthesis, Fru-6P => UDP-MurNAc (M00995)
* UDP-Galf biosynthesis, UDP-Glc => UDP-Galf (M01004)
* GDP-Man biosynthesis, Fru-6P => GDP-Man (M01000)
